Cardiolipin Biosynthesis CL(20:2(11Z,14Z)/18:0/20:5(5Z,8Z,11Z,14Z,17Z)/16:1(9Z)) (SMP0694100)

Organism: Rattus norvegicus
Category: Metabolite Pathway / Metabolic
Propagated by homology from SMP0238293

Summary
Cardiolipin (CL) is an important component of the inner mitochondrial membrane where it constitutes about 20% of the total lipid composition. It is essential for the optimal function of numerous enzymes that are involved in mitochondrial energy metabolism (Wikipedia). Cardiolipin biosynthesis occurs mainly in the mitochondria, but there also exists an alternative synthesis route for CDP-diacylglycerol that takes place in the endoplasmic reticulum. This second route may supplement this pathway. All membrane-localized enzymes are coloured dark green in the image. First, dihydroxyacetone phosphate (or glycerone phosphate) from glycolysis is used by the cytosolic enzyme glycerol-3-phosphate dehydrogenase [NAD(+)] to synthesize sn-glycerol 3-phosphate. Second, the mitochondrial outer membrane enzyme glycerol-3-phosphate acyltransferase esterifies an acyl-group to the sn-1 position of sn-glycerol 3-phosphate to form 1-acyl-sn-glycerol 3-phosphate (lysophosphatidic acid or LPA). Third, the enzyme 1-acyl-sn-glycerol-3-phosphate acyltransferase converts LPA into phosphatidic acid (PA or 1,2-diacyl-sn-glycerol 3-phosphate) by esterifying an acyl-group to the sn-2 position of the glycerol backbone. PA is then transferred to the inner mitochondrial membrane to continue cardiolipin synthesis. Fourth, magnesium-dependent phosphatidate cytidylyltransferase catalyzes the conversion of PA into CDP-diacylglycerol. Fifth, CDP-diacylglycerol--glycerol-3-phosphate 3-phosphatidyltransferase synthesizes phosphatidylglycerophosphate (PGP). Sixth, phosphatidylglycerophosphatase and protein-tyrosine phosphatase dephosphorylates PGP to form phosphatidylglycerol (PG). Last, cardiolipin synthase catalyzes the synthesis of cardiolipin by transferring a phosphatidyl group from a second CDP-diacylglycerol to PG. It requires a divalent metal cation cofactor.

References
PMID 15057822, PMID 22673903, PMID 15489334, PMID 15632090